Transport, Inner Membrane in Sediminibacterium salmoneum NBRC 103935
Subsystem of EMBL GEMs Sediminibacterium salmoneum NBRC 103935, a genome-scale metabolic model of Sediminibacterium salmoneum NBRC 103935. It holds 88 reactions and 18 genes.
The model file names no subsystems; reactions are grouped by the subsystem or pathway that their identifiers have in BiGG, VMH, KEGG or MetaCyc, so a group may be only a fragment of its pathway.

reaction | equation | compartment | EC | gene rule | PMID
12DGR140tipp: 1,2 diacylglycerol transport via flipping (periplasm to cytoplasm, n-C14:0) | 1,2-Diacyl-sn-glycerol (ditetradecanoyl, n-C14:0) [periplasm] -> 1,2-Diacyl-sn-glycerol (ditetradecanoyl, n-C14:0) [cytosol] | several | - | - | -
12DGR141tipp: 1,2 diacylglycerol transport via flipping (periplasm to cytoplasm, n-C14:1) | 1,2-Diacyl-sn-glycerol (ditetradec-7-enoyl, n-C14:1) [periplasm] -> 1,2-Diacyl-sn-glycerol (ditetradec-7-enoyl, n-C14:1) [cytosol] | several | - | - | -
12DGR161tipp: 1,2 diacylglycerol transport via flipping (periplasm to cytoplasm, n-C16:1) | 1,2-Diacyl-sn-glycerol (dihexadec-9-enoyl, n-C16:1) [periplasm] -> 1,2-Diacyl-sn-glycerol (dihexadec-9-enoyl, n-C16:1) [cytosol] | several | - | - | -
12DGR181tipp: 1,2 diacylglycerol transport via flipping (periplasm to cytoplasm, n-C18:1) | 1,2-Diacyl-sn-glycerol (dioctadec-11-enoyl, n-C18:1) [periplasm] -> 1,2-Diacyl-sn-glycerol (dioctadec-11-enoyl, n-C18:1) [cytosol] | several | - | - | -
2AGPE120tipp: 2-Acyl-sn-glycero-3-phosphoethanolamine (n-C12:0) transporter via facilitated diffusion (periplasm) | 2-Acyl-sn-glycero-3-phosphoethanolamine (n-C12:0) [periplasm] -> 2-Acyl-sn-glycero-3-phosphoethanolamine (n-C12:0) [cytosol] | several | - | - | -
2AGPE141tipp: 2-Acyl-sn-glycero-3-phosphoethanolamine (n-C14:1) transporter via facilitated diffusion (periplasm) | 2-Acyl-sn-glycero-3-phosphoethanolamine (n-C14:1) [periplasm] -> 2-Acyl-sn-glycero-3-phosphoethanolamine (n-C14:1) [cytosol] | several | - | - | -
2AGPE161tipp: 2-Acyl-sn-glycero-3-phosphoethanolamine (n-C16:1) transporter via facilitated diffusion (periplasm) | 2-Acyl-sn-glycero-3-phosphoethanolamine (n-C16:1) [periplasm] -> 2-Acyl-sn-glycero-3-phosphoethanolamine (n-C16:1) [cytosol] | several | - | - | -
2AGPE181tipp: 2-Acyl-sn-glycero-3-phosphoethanolamine (n-C18:1) transporter via facilitated diffusion (periplasm) | 2-Acyl-sn-glycero-3-phosphoethanolamine (n-C18:1) [periplasm] -> 2-Acyl-sn-glycero-3-phosphoethanolamine (n-C18:1) [cytosol] | several | - | - | -
2AGPG120tipp: 2-Acyl-sn-glycero-3-phosphoglycerol (n-C12:0) transporter via facilitated diffusion (periplasm) | 2-Acyl-sn-glycero-3-phosphoglycerol (n-C12:0) [periplasm] -> 2-Acyl-sn-glycero-3-phosphoglycerol (n-C12:0) [cytosol] | several | - | - | -
2AGPG140tipp: 2-Acyl-sn-glycero-3-phosphoglycerol (n-C14:0) transporter via facilitated diffusion (periplasm) | 2-Acyl-sn-glycero-3-phosphoglycerol (n-C14:0) [periplasm] -> 2-Acyl-sn-glycero-3-phosphoglycerol (n-C14:0) [cytosol] | several | - | - | -
2AGPG141tipp: 2-Acyl-sn-glycero-3-phosphoglycerol (n-C14:1) transporter via facilitated diffusion (periplasm) | 2-Acyl-sn-glycero-3-phosphoglycerol (n-C14:1) [periplasm] -> 2-Acyl-sn-glycero-3-phosphoglycerol (n-C14:1) [cytosol] | several | - | - | -
2AGPG160tipp: 2-Acyl-sn-glycero-3-phosphoglycerol (n-C16:0) transporter via facilitated diffusion (periplasm) | 2-Acyl-sn-glycero-3-phosphoglycerol (n-C16:0) [periplasm] -> 2-Acyl-sn-glycero-3-phosphoglycerol (n-C16:0) [cytosol] | several | - | - | -
2AGPG180tipp: 2-Acyl-sn-glycero-3-phosphoglycerol (n-C18:0) transporter via facilitated diffusion (periplasm) | 2-Acyl-sn-glycero-3-phosphoglycerol (n-C18:0) [periplasm] -> 2-Acyl-sn-glycero-3-phosphoglycerol (n-C18:0) [cytosol] | several | - | - | -
2AGPG181tipp: 2-Acyl-sn-glycero-3-phosphoglycerol (n-C18:1) transporter via facilitated diffusion (periplasm) | 2-Acyl-sn-glycero-3-phosphoglycerol (n-C18:1) [periplasm] -> 2-Acyl-sn-glycero-3-phosphoglycerol (n-C18:1) [cytosol] | several | - | - | -
3OXOADPt_pp: 3OXOADPt LPAREN pp RPAREN | H+ [periplasm] + 3-Oxoadipate [periplasm] <-> H+ [cytosol] + 3-Oxoadipate [cytosol] | several | - | WP_026764610.1 | -
4HOXPACt2pp: 4 hydroxyphenylacetate transport in via proton symport periplasm | H+ [periplasm] + 4-Hydroxyphenylacetate [periplasm] -> H+ [cytosol] + 4-Hydroxyphenylacetate [cytosol] | several | - | - | -
ACt2rpp: Acetate reversible transport via proton symport (periplasm) | Acetate [periplasm] + H+ [periplasm] <-> Acetate [cytosol] + H+ [cytosol] | several | - | WP_037351454.1 | -
ASO3t4pp: Arsenite transporter via sodium antiport (periplasm) | Arsenite [cytosol] + Sodium [periplasm] -> Sodium [cytosol] + Arsenite [periplasm] | several | - | WP_026764856.1 | -
ASPt2_2pp: Aspartate transport via proton symport (2 H) (periplasm) | L-Aspartate [periplasm] + 2 H+ [periplasm] -> L-Aspartate [cytosol] + 2 H+ [cytosol] | several | - | WP_037351454.1 | -
ASPt2pp: L-aspartate transport in via proton symport (periplasm) | L-Aspartate [periplasm] + H+ [periplasm] -> L-Aspartate [cytosol] + H+ [cytosol] | several | - | WP_037351454.1 | -
BZt1pp: Benzoate transport in via proton symport (periplasm) | H+ [periplasm] + Benzoate [periplasm] -> H+ [cytosol] + Benzoate [cytosol] | several | - | WP_037351454.1 | -
CO2tpp: CO2 transporter via diffusion (periplasm) | CO2 [periplasm] <-> CO2 [cytosol] | several | - | none (spontaneous) | -
CRNt2rpp: L-carnitine outward transport (H+ antiport) | L-Carnitine [periplasm] + H+ [periplasm] <-> L-Carnitine [cytosol] + H+ [cytosol] | several | - | WP_026764610.1 | -
CTBTabcpp: Crotonobetaine transport via ABC system (periplasm) | ATP [cytosol] + H2O [cytosol] + Crotonobetaine [periplasm] -> ADP [cytosol] + Crotonobetaine [cytosol] + H+ [cytosol] + Phosphate [cytosol] | several | - | - | -
CTBTt2rpp: Cronobetaine outward transport (H+ antiport) | Crotonobetaine [periplasm] + H+ [periplasm] <-> Crotonobetaine [cytosol] + H+ [cytosol] | several | - | WP_026764610.1 | -
DALAt2pp: D-alanine transport in via proton symport (periplasm) | D-Alanine [periplasm] + H+ [periplasm] -> D-Alanine [cytosol] + H+ [cytosol] | several | - | - | -
DARBt3ipp: D-arabinose transport via proton antiport (periplasm) | H+ [periplasm] + D Arabinose [cytosol] -> H+ [cytosol] + D Arabinose [periplasm] | several | - | - | -
ETOHtrpp: Ethanol reversible transport via diffusion (periplasm) | Ethanol [periplasm] <-> Ethanol [cytosol] | several | - | none (spontaneous) | -
FUCtpp: L-fucose transport via proton symport (periplasm) | L-Fucose [periplasm] + H+ [periplasm] <-> L-Fucose [cytosol] + H+ [cytosol] | several | - | WP_026763844.1 | -
FUMt2_2pp: Fumarate transport via proton symport (2 H) (periplasm) | Fumarate [periplasm] + 2 H+ [periplasm] -> Fumarate [cytosol] + 2 H+ [cytosol] | several | - | WP_037351454.1 | -
GALURt2rpp: D-galacturonate transport via proton symport, reversible (periplasm) | D-Galacturonate [periplasm] + H+ [periplasm] <-> D-Galacturonate [cytosol] + H+ [cytosol] | several | - | WP_026764101.1 | -
GLCURt2rpp: D-glucuronate transport via proton symport, reversible (periplasm) | D-Glucuronate [periplasm] + H+ [periplasm] <-> D-Glucuronate [cytosol] + H+ [cytosol] | several | - | WP_026764101.1 | -
GLUt2rpp: L-glutamate transport via proton symport, reversible (periplasm) | L-Glutamate [periplasm] + H+ [periplasm] <-> L-Glutamate [cytosol] + H+ [cytosol] | several | - | WP_037351454.1 | -
GLYBt2pp: Glycine betaine transport via proton symport (periplasm) | Glycine betaine [periplasm] + H+ [periplasm] -> Glycine betaine [cytosol] + H+ [cytosol] | several | - | WP_026764610.1 | -
GLYCLTt2rpp: Glycolate transport via proton symport, reversible (periplasm) | Glycolate [periplasm] + H+ [periplasm] <-> Glycolate [cytosol] + H+ [cytosol] | several | - | WP_026763470.1 | -
GLYCtpp: Glycerol transport via channel (periplasm) | Glycerol [cytosol] <-> Glycerol [periplasm] | several | - | none (spontaneous) | -
GTHRDabc2pp: Glutathione export via ABC system (cytoplasm to periplasm) | ATP [cytosol] + Reduced glutathione [cytosol] + H2O [cytosol] -> ADP [cytosol] + H+ [cytosol] + Phosphate [cytosol] + Reduced glutathione [periplasm] | several | - | WP_051417223.1 | -
H2Otpp: H2O transport via diffusion (periplasm) | H2O [periplasm] <-> H2O [cytosol] | several | - | none (spontaneous) | -
INOSTt4pp: Na+/myo-inositol symporter (periplasm) | Myo-Inositol [periplasm] + Sodium [periplasm] -> Myo-Inositol [cytosol] + Sodium [cytosol] | several | - | WP_026764281.1 | -
K2L4Aabcpp: KDO(2)-lipid IV A transport via ABC system (periplasm) | ATP [cytosol] + H2O [cytosol] + KDO(2)-lipid IV(A) [cytosol] -> ADP [cytosol] + H+ [cytosol] + Phosphate [cytosol] + KDO(2)-lipid IV(A) [periplasm] | several | - | WP_026764985.1 or WP_026765053.1 | -
L_LACt2rpp: L-lactate reversible transport via proton symport (periplasm) | H+ [periplasm] + L-Lactate [periplasm] <-> H+ [cytosol] + L-Lactate [cytosol] | several | - | WP_026763470.1 | -
MALt2_2pp: Malate transport via proton symport (2 H) (periplasm) | 2 H+ [periplasm] + L-Malate [periplasm] -> 2 H+ [cytosol] + L-Malate [cytosol] | several | - | WP_037351454.1 | -
MEOHtrpp: Methanol reversible transport via diffusion (periplasm) | Methanol [periplasm] <-> Methanol [cytosol] | several | - | none (spontaneous) | -
NH4t4pp: Ammonium transport out via K+ antiport (periplasm) | Potassium [cytosol] + Ammonium [periplasm] -> Ammonium [cytosol] + Potassium [periplasm] | several | - | WP_051417179.1 | -
OXFOt4pp: Oxalate:Formate antiporter (periplasm) | Formate [cytosol] + Oxalate [periplasm] <-> Oxalate [cytosol] + Formate [periplasm] | several | - | - | -
PA140abcpp: Phosphatidate transport via ABC system (n-C14:0, periplasm) | ATP [cytosol] + H2O [cytosol] + 1,2-ditetradecanoyl-sn-glycerol 3-phosphate [cytosol] -> ADP [cytosol] + H+ [cytosol] + Phosphate [cytosol] + 1,2-ditetradecanoyl-sn-glycerol 3-phosphate [periplasm] | several | - | WP_026764985.1 or WP_026765053.1 | -
PA141abcpp: Phosphatidate transport via ABC system (n-C14:1, periplasm) | ATP [cytosol] + H2O [cytosol] + 1,2-ditetradec-7-enoyl-sn-glycerol 3-phosphate [cytosol] -> ADP [cytosol] + H+ [cytosol] + Phosphate [cytosol] + 1,2-ditetradec-7-enoyl-sn-glycerol 3-phosphate [periplasm] | several | - | WP_026764985.1 or WP_026765053.1 | -
PA160abcpp: Phosphatidate transport via ABC system (n-C16:0, periplasm) | ATP [cytosol] + H2O [cytosol] + 1,2-dihexadecanoyl-sn-glycerol 3-phosphate [cytosol] -> ADP [cytosol] + H+ [cytosol] + Phosphate [cytosol] + 1,2-dihexadecanoyl-sn-glycerol 3-phosphate [periplasm] | several | - | WP_026764985.1 or WP_026765053.1 | -
PA161abcpp: Phosphatidate transport via ABC system (n-C16:1, periplasm) | ATP [cytosol] + H2O [cytosol] + 1,2-dihexadec-9-enoyl-sn-glycerol 3-phosphate [cytosol] -> ADP [cytosol] + H+ [cytosol] + Phosphate [cytosol] + 1,2-dihexadec-9-enoyl-sn-glycerol 3-phosphate [periplasm] | several | - | WP_026764985.1 or WP_026765053.1 | -
PA181abcpp: Phosphatidate transport via ABC system (n-C18:1, periplasm) | ATP [cytosol] + H2O [cytosol] + 1,2-dioctadec-11-enoyl-sn-glycerol 3-phosphate [cytosol] -> ADP [cytosol] + H+ [cytosol] + Phosphate [cytosol] + 1,2-dioctadec-11-enoyl-sn-glycerol 3-phosphate [periplasm] | several | - | WP_026764985.1 or WP_026765053.1 | -
PACt3: Phenylacetic acid transport via sodium symport MSF | Sodium [periplasm] + Phenylacetic acid [periplasm] <-> Sodium [cytosol] + Phenylacetic acid [cytosol] | several | - | - | -
PE120abcpp: Phosphatidylethanolamine transport via ABC system (n-C12:0, periplasm) | ATP [cytosol] + H2O [cytosol] + Phosphatidylethanolamine (didodecanoyl, n-C12:0) [cytosol] -> ADP [cytosol] + H+ [cytosol] + Phosphate [cytosol] + Phosphatidylethanolamine (didodecanoyl, n-C12:0) [periplasm] | several | - | WP_026764985.1 or WP_026765053.1 | -
PE140abcpp: Phosphatidylethanolamine transport via ABC system (n-C14:0, periplasm) | ATP [cytosol] + H2O [cytosol] + Phosphatidylethanolamine (ditetradecanoyl, n-C14:0) [cytosol] -> ADP [cytosol] + H+ [cytosol] + Phosphate [cytosol] + Phosphatidylethanolamine (ditetradecanoyl, n-C14:0) [periplasm] | several | - | WP_026764985.1 or WP_026765053.1 | -
PE141abcpp: Phosphatidylethanolamine transport via ABC system (n-C14:1, periplasm) | ATP [cytosol] + H2O [cytosol] + Phosphatidylethanolamine (ditetradec-7-enoyl, n-C14:1) [cytosol] -> ADP [cytosol] + H+ [cytosol] + Phosphate [cytosol] + Phosphatidylethanolamine (ditetradec-7-enoyl, n-C14:1) [periplasm] | several | - | WP_026764985.1 or WP_026765053.1 | -
PE160abcpp: Phosphatidylethanolamine transport via ABC system (n-C16:0, periplasm) | ATP [cytosol] + H2O [cytosol] + Phosphatidylethanolamine (dihexadecanoyl, n-C16:0) [cytosol] -> ADP [cytosol] + H+ [cytosol] + Phosphate [cytosol] + Phosphatidylethanolamine (dihexadecanoyl, n-C16:0) [periplasm] | several | - | WP_026764985.1 or WP_026765053.1 | -
PE161abcpp: Phosphatidylethanolamine transport via ABC system (n-C16:1, periplasm) | ATP [cytosol] + H2O [cytosol] + Phosphatidylethanolamine (dihexadec-9enoyl, n-C16:1) [cytosol] -> ADP [cytosol] + H+ [cytosol] + Phosphate [cytosol] + Phosphatidylethanolamine (dihexadec-9enoyl, n-C16:1) [periplasm] | several | - | WP_026764985.1 or WP_026765053.1 | -
PE180abcpp: Phosphatidylethanolamine transport via ABC system (n-C18:0, periplasm) | ATP [cytosol] + H2O [cytosol] + Phosphatidylethanolamine (dioctadecanoyl, n-C18:0) [cytosol] -> ADP [cytosol] + H+ [cytosol] + Phosphate [cytosol] + Phosphatidylethanolamine (dioctadecanoyl, n-C18:0) [periplasm] | several | - | WP_026764985.1 or WP_026765053.1 | -
PE181abcpp: Phosphatidylethanolamine transport via ABC system (n-C18:1, periplasm) | ATP [cytosol] + H2O [cytosol] + Phosphatidylethanolamine (dioctadec-11-enoyl, n-C18:1) [cytosol] -> ADP [cytosol] + H+ [cytosol] + Phosphate [cytosol] + Phosphatidylethanolamine (dioctadec-11-enoyl, n-C18:1) [periplasm] | several | - | WP_026764985.1 or WP_026765053.1 | -
PG120abcpp: Phosphatidylglycerol transport via ABC system (n-C12:0, periplasm) | ATP [cytosol] + H2O [cytosol] + Phosphatidylglycerol (didodecanoyl, n-C12:0) [cytosol] -> ADP [cytosol] + H+ [cytosol] + Phosphate [cytosol] + Phosphatidylglycerol (didodecanoyl, n-C12:0) [periplasm] | several | - | WP_026764985.1 or WP_026765053.1 | -
PG140abcpp: Phosphatidylglycerol transport via ABC system (n-C14:0, periplasm) | ATP [cytosol] + H2O [cytosol] + Phosphatidylglycerol (ditetradecanoyl, n-C14:0) [cytosol] -> ADP [cytosol] + H+ [cytosol] + Phosphate [cytosol] + Phosphatidylglycerol (ditetradecanoyl, n-C14:0) [periplasm] | several | - | WP_026764985.1 or WP_026765053.1 | -
PG141abcpp: Phosphatidylglycerol transport via ABC system (n-C14:1, periplasm) | ATP [cytosol] + H2O [cytosol] + Phosphatidylglycerol (ditetradec-7-enoyl, n-C14:1) [cytosol] -> ADP [cytosol] + H+ [cytosol] + Phosphate [cytosol] + Phosphatidylglycerol (ditetradec-7-enoyl, n-C14:1) [periplasm] | several | - | WP_026764985.1 or WP_026765053.1 | -
PG160abcpp: Phosphatidylglycerol transport via ABC system (n-C16:0, periplasm) | ATP [cytosol] + H2O [cytosol] + Phosphatidylglycerol (dihexadecanoyl, n-C16:0) [cytosol] -> ADP [cytosol] + H+ [cytosol] + Phosphate [cytosol] + Phosphatidylglycerol (dihexadecanoyl, n-C16:0) [periplasm] | several | - | WP_026764985.1 or WP_026765053.1 | -
PG161abcpp: Phosphatidylglycerol transport via ABC system (n-C16:1, periplasm) | ATP [cytosol] + H2O [cytosol] + Phosphatidylglycerol (dihexadec-9-enoyl, n-C16:1) [cytosol] -> ADP [cytosol] + H+ [cytosol] + Phosphate [cytosol] + Phosphatidylglycerol (dihexadec-9-enoyl, n-C16:1) [periplasm] | several | - | WP_026764985.1 or WP_026765053.1 | -
PG180abcpp: Phosphatidylglycerol transport via ABC system (n-C18:0, periplasm) | ATP [cytosol] + H2O [cytosol] + Phosphatidylglycerol (dioctadecanoyl, n-C18:0) [cytosol] -> ADP [cytosol] + H+ [cytosol] + Phosphate [cytosol] + Phosphatidylglycerol (dioctadecanoyl, n-C18:0) [periplasm] | several | - | WP_026764985.1 or WP_026765053.1 | -
PG181abcpp: Phosphatidylglycerol transport via ABC system (n-C18:1, periplasm) | ATP [cytosol] + H2O [cytosol] + Phosphatidylglycerol (dioctadec-11-enoyl, n-C18:1) [cytosol] -> ADP [cytosol] + H+ [cytosol] + Phosphate [cytosol] + Phosphatidylglycerol (dioctadec-11-enoyl, n-C18:1) [periplasm] | several | - | WP_026764985.1 or WP_026765053.1 | -
PGP120abcpp: Phosphatidylglycerophosphate transport via ABC system (n-C12:0, periplasm) | ATP [cytosol] + H2O [cytosol] + Phosphatidylglycerophosphate (didodecanoyl, n-C12:0) [cytosol] -> ADP [cytosol] + H+ [cytosol] + Phosphate [cytosol] + Phosphatidylglycerophosphate (didodecanoyl, n-C12:0) [periplasm] | several | - | WP_026764985.1 or WP_026765053.1 | -
PGP140abcpp: Phosphatidylglycerophosphate transport via ABC system (n-C14:0, periplasm) | ATP [cytosol] + H2O [cytosol] + Phosphatidylglycerophosphate (ditetradecanoyl, n-C14:0) [cytosol] -> ADP [cytosol] + H+ [cytosol] + Phosphate [cytosol] + Phosphatidylglycerophosphate (ditetradecanoyl, n-C14:0) [periplasm] | several | - | WP_026764985.1 or WP_026765053.1 | -
PGP141abcpp: Phosphatidylglycerophosphate transport via ABC system (n-C14:1, periplasm) | ATP [cytosol] + H2O [cytosol] + Phosphatidylglycerophosphate (ditetradec-7-enoyl, n-C14:1) [cytosol] -> ADP [cytosol] + H+ [cytosol] + Phosphate [cytosol] + Phosphatidylglycerophosphate (ditetradec-7-enoyl, n-C14:1) [periplasm] | several | - | WP_026764985.1 or WP_026765053.1 | -
PGP160abcpp: Phosphatidylglycerophosphate transport via ABC system (n-C16:0, periplasm) | ATP [cytosol] + H2O [cytosol] + Phosphatidylglycerophosphate (dihexadecanoyl, n-C16:0) [cytosol] -> ADP [cytosol] + H+ [cytosol] + Phosphate [cytosol] + Phosphatidylglycerophosphate (dihexadecanoyl, n-C16:0) [periplasm] | several | - | WP_026764985.1 or WP_026765053.1 | -
PGP161abcpp: Phosphatidylglycerophosphate transport via ABC system (n-C16:1, periplasm) | ATP [cytosol] + H2O [cytosol] + Phosphatidylglycerophosphate (dihexadec-9-enoyl, n-C16:1) [cytosol] -> ADP [cytosol] + H+ [cytosol] + Phosphate [cytosol] + Phosphatidylglycerophosphate (dihexadec-9-enoyl, n-C16:1) [periplasm] | several | - | WP_026764985.1 or WP_026765053.1 | -
PGP180abcpp: Phosphatidylglycerophosphate transport via ABC system (n-C18:0, periplasm) | ATP [cytosol] + H2O [cytosol] + Phosphatidylglycerophosphate (dioctadecanoyl, n-C18:0) [cytosol] -> ADP [cytosol] + H+ [cytosol] + Phosphate [cytosol] + Phosphatidylglycerophosphate (dioctadecanoyl, n-C18:0) [periplasm] | several | - | WP_026764985.1 or WP_026765053.1 | -
PGP181abcpp: Phosphatidylglycerophosphate transport via ABC system (n-C18:1, periplasm) | ATP [cytosol] + H2O [cytosol] + Phosphatidylglycerophosphate (dioctadec-11-enoyl, n-C18:1) [cytosol] -> ADP [cytosol] + H+ [cytosol] + Phosphate [cytosol] + Phosphatidylglycerophosphate (dioctadec-11-enoyl, n-C18:1) [periplasm] | several | - | WP_026764985.1 or WP_026765053.1 | -
PHEMEabcpp: Protoheme transport via ABC system (periplasm) | ATP [cytosol] + H2O [cytosol] + Protoheme [cytosol] -> ADP [cytosol] + H+ [cytosol] + Phosphate [cytosol] + Protoheme [periplasm] | several | 3.6.3.41 | - | -
PIt7ipp: Phosphate transport in via three Na+ symporter (periplasm) | 3 Sodium [periplasm] + Phosphate [periplasm] -> 3 Sodium [cytosol] + Phosphate [cytosol] | several | - | - | -
PPAt4pp: Na+/Propionate symporter (periplasm) | Sodium [periplasm] + Propionate (n-C3:0) [periplasm] -> Sodium [cytosol] + Propionate (n-C3:0) [cytosol] | several | - | WP_026763893.1 | -
PROt2rpp: L-proline reversible transport via proton symport (periplasm) | H+ [periplasm] + L-Proline [periplasm] <-> H+ [cytosol] + L-Proline [cytosol] | several | - | WP_026764610.1 | -
PROt4pp: Na+/Proline-L symporter (periplasm) | Sodium [periplasm] + L-Proline [periplasm] -> Sodium [cytosol] + L-Proline [cytosol] | several | - | WP_026763893.1 | -
SALCHS4abcpp: Salmochelin S4 transport via ABC system periplasm | ATP [cytosol] + H2O [cytosol] + Salmochelin-S4 [cytosol] -> ADP [cytosol] + H+ [cytosol] + Phosphate [cytosol] + Salmochelin-S4 [periplasm] | several | - | WP_071840088.1 | -
SKMt2pp: Shikimate transport in via proton symport (periplasm) | H+ [periplasm] + Shikimate [periplasm] -> H+ [cytosol] + Shikimate [cytosol] | several | - | WP_026764610.1 | -
XYLt2pp: D-xylose transport in via proton symport (periplasm) | H+ [periplasm] + D-Xylose [periplasm] -> H+ [cytosol] + D-Xylose [cytosol] | several | - | WP_026764828.1 | -
ASO4rt2rpp: Arsenate reversible transport via symport (periplasm) | H+ [periplasm] + Arsenate [periplasm] <-> Arsenate [cytosol] + H+ [cytosol] | several | - | - | -
ASO4t4pp: Arsenate transporter via sodium antiport (periplasm) | Arsenate [cytosol] + Sodium [periplasm] -> Sodium [cytosol] + Arsenate [periplasm] | several | - | WP_026764856.1 | -
CRNDt2rpp: D-carnitine outward transport (H+ antiport) | D-Carnitine [periplasm] + H+ [periplasm] <-> D-Carnitine [cytosol] + H+ [cytosol] | several | - | WP_026764610.1 | -
CRNt8pp: L-carnitine/D-carnitine antiporter (periplasm) | D-Carnitine [cytosol] + L-Carnitine [periplasm] -> L-Carnitine [cytosol] + D-Carnitine [periplasm] | several | - | - | -
INDOLEt2pp: Indole transport via proton symport, irreversible (periplasm) | H+ [cytosol] + Indole [cytosol] -> H+ [periplasm] + Indole [periplasm] | several | - | WP_051417298.1 or (WP_026763066.1 and WP_051417299.1) or (WP_026764425.1 and WP_051417299.1) | -
INDOLEt2rpp: Indole transport via proton symport, reversible (periplasm) | H+ [periplasm] + Indole [periplasm] <-> H+ [cytosol] + Indole [cytosol] | several | - | - | -
SUCCt2_2pp: Succinate transport via proton symport (2 H) (periplasm) | 2 H+ [periplasm] + Succinate [periplasm] -> 2 H+ [cytosol] + Succinate [cytosol] | several | - | WP_037351454.1 | -
SUCCt3pp: Succinate transport out via proton antiport (periplasm) | Succinate [cytosol] + H+ [periplasm] -> H+ [cytosol] + Succinate [periplasm] | several | - | - | -